One subsystem of KBase model GCF_000196815.1, a genome-scale metabolic model of Nitrospira defluvii: 10 reactions and 5 genes.
The model file names no subsystems; reactions are grouped by the subsystem or pathway that their identifiers have in BiGG, VMH, KEGG or MetaCyc, so a group may be only a fragment of its pathway.

1. ATP:alpha-D-glucose-1-phosphate adenylyltransferase, EC 2.7.7.27
   ATP + Glucose-1-phosphate ⇌ PPi + ADPglucose  (cytosol)
   Genes: NIDE_RS08245

2. alpha,alpha-Trehalose:orthophosphate beta-D-glucosyltransferase, EC 2.4.1.64
   Phosphate + TRHL ⇌ D-Glucose + beta-D-Glucose 1-phosphate  (cytosol)
   Genes: NIDE_RS00205

3. Amylomaltase (maltotetraose), EC 2.4.1.25, 2.4.1.8, 3.2.1.20
   Maltose + Maltotetraose ⇌ D-Glucose + Maltopentaose  (cytosol)
   Genes: NIDE_RS05805

4. Maltose:phosphate 1-beta-D-glucosyltransferase, EC 2.4.1.8
   Phosphate + Maltose ⇌ D-Glucose + beta-D-Glucose 1-phosphate  (cytosol)
   Genes: NIDE_RS00205

5. Amylomaltase (maltopentaose), EC 2.4.1.25, 2.4.1.8, 3.2.1.20
   Maltose + Maltopentaose ⇌ D-Glucose + Maltohexaose  (cytosol)
   Genes: NIDE_RS05805

6. Amylomaltase (maltotriose), EC 2.4.1.25, 2.4.1.8, 3.2.1.20
   Maltose + Amylotriose ⇌ D-Glucose + Maltotetraose  (cytosol)
   Genes: NIDE_RS05805

7. alpha,alpha-Trehalose-6-phosphate phosphoglucohydrolase, EC 3.2.1.122, 3.2.1.93
   D-Glucose + D-glucose-6-phosphate → H2O + Trehalose 6-phosphate  (cytosol)

8. cellobiose glucohydrolase, EC 3.2.1.21
   H2O + CELB → 2 beta-D-Glucose  (cytosol)
   Genes: NIDE_RS12790

9. CTP:alpha-D-glucose-1-phosphate cytidylyltransferase, EC 2.7.7.33
   CTP + Glucose-1-phosphate ⇌ PPi + CDP-glucose  (cytosol)
   Genes: NIDE_RS13225

10. cellobiose glucohydrolase, EC 3.2.1.21, 3.2.1.74
   H2O + CELB → 2 D-Glucose  (cytosol)
   Genes: NIDE_RS12790

Subsystem: Starch and sucrose metabolism